One subsystem of AGORA2 Helicobacter pylori GAM114Ai, a genome-scale metabolic model of Helicobacter pylori GAM114Ai, version 2.01: 57 reactions and 28 genes.
Reactions are grouped by the subsystem they have in other AGORA2 strains.

reaction | equation | compartment | EC | gene rule | PMID
2,3-Cyclic UMP 3-nucleotidohydrolase | 2,3-cyclic UMP(1-) + Water -> 3-UMP(2-) + proton | cytoplasm | 3.1.4.16 | HMPREF1396_RS06355 | -
2,3-Cyclic CMP 3-nucleotidohydrolase | 2,3-Cyclic CMP + Water -> 3-cmp + proton | cytoplasm | 3.1.4.16 | HMPREF1396_RS06355 | -
2,3-Cyclic AMP 3-nucleotidohydrolase | 2,3-Cyclic AMP + Water -> 3-AMP(2-) + proton | cytoplasm | 3.1.4.16 | HMPREF1396_RS06355 | -
2,3-Cyclic GMP 3-nucleotidohydrolase | 2,3-Cyclic GMP + Water -> 3-GMP + proton | cytoplasm | 3.1.4.16 | HMPREF1396_RS06355 | -
Adenylate Kinase | AMP + ATP <-> 2 ADP | cytoplasm | 2.7.4.3 | 1159024.3.1246_17.peg | -
adenylate kinase (Inorganic triphosphate) | AMP + triphosphate(5-) <-> ADP + Diphosphate | cytoplasm | 2.7.4.3 | HMPREF1396_RS04615 or WP_000811269.1 | -
Adentylate Kinase (GTP) | AMP + GTP <-> ADP + GDP | cytoplasm | 2.7.4.10, 2.7.4.4 | 1159024.3.1246_17.peg | -
3, 5-Bisphosphate Nucleotidase | Water + adenosine 3,5-bismonophosphate(4-) -> AMP + hydrogenphosphate | cytoplasm | 3.1.3.7, 3.1.3.97 | - | -
Deoxyguanylate Kinase (dGMP:ATP) | ATP + dGMP <-> ADP + dGDP | cytoplasm | 2.7.4.12, 2.7.4.13, 2.7.4.8 | HMPREF1396_RS09645 or WP_001058031.1 or WP_001058031.1 or HMPREF1396_RS09645 | -
adenylate kinase (dGTP) | AMP + dGTP <-> ADP + dGDP | cytoplasm | - | 1159024.3.1246_17.peg | -
Nucleoside-Diphosphate Kinase (ATP:dGDP) | ATP + dGDP <-> ADP + dGTP | cytoplasm | 2.7.4.6 | HMPREF1396_RS03025 or WP_001930531.1 | -
Deoxyuridine Phosphorylase | Deoxyuridine + hydrogenphosphate <-> 2-Deoxy-D-ribose 1-phosphate + uracil | cytoplasm | 2.4.2.1, 2.4.2.2, 2.4.2.3, 2.4.2.4 | HMPREF1396_RS06110 or WP_000187736.1 | -
Nucleoside-Diphosphate Kinase (ATP:GDP) | ATP + GDP <-> ADP + GTP | cytoplasm | 2.7.4.6 | HMPREF1396_RS03025 or WP_001930531.1 | -
Nucleoside-Diphosphate Kinase (ATP:DIDP) | ATP + dIDP <-> ADP + dITP(4-) | cytoplasm | 2.7.4.6 | WP_001930531.1 | -
Nucleoside-Diphosphate Kinase (ATP:UDP) | ATP + UDP <-> ADP + UTP | cytoplasm | 2.7.4.6 | 1159024.3.919_16.peg | -
CTP Synthase (NH3) | ATP + Ammonium + UTP -> ADP + CTP + 2 proton + hydrogenphosphate | cytoplasm | 6.3.4.2 | HMPREF1396_RS09535 | -
adenylate kinase (CTP) | AMP + CTP <-> ADP + CDP | cytoplasm | - | 1159024.3.1246_17.peg | -
Nucleoside-Diphosphate Kinase (ATP:CDP) | ATP + CDP <-> ADP + CTP | cytoplasm | 2.7.4.6 | HMPREF1396_RS03025 or WP_001930531.1 | -
dCTP deaminase | CTP + Water + proton -> Ammonium + UTP | cytoplasm | 3.5.4.13 | WP_000523105.1 or HMPREF1396_RS02630 | -
Uridine triphosphate:AMP phosphotransferase | AMP + UTP <-> ADP + UDP | cytoplasm | 2.7.4.10 | 1159024.3.1246_17.peg | -
Ribonucleoside-Diphosphate Reductase (CDP) | CDP + Reduced thioredoxin -> dCDP + Water + Oxidized thioredoxin | cytoplasm | 1.17.4.1 | HMPREF1396_RS02590 or HMPREF1396_RS08850 | -
adenylate kinase (dCTP) | AMP + dCTP <-> ADP + dCDP | cytoplasm | - | 1159024.3.1246_17.peg | -
Nucleoside-Diphosphate Kinase (ATP:dCDP) | ATP + dCDP <-> ADP + dCTP | cytoplasm | 2.7.4.6 | HMPREF1396_RS03025 or WP_001930531.1 | -
dCTP deaminase | dCTP + Water + proton -> dUTP + Ammonium | cytoplasm | 3.5.4.13 | WP_000523105.1 or HMPREF1396_RS02630 | -
adenylate kinase (dUTP) | AMP + dUTP <-> ADP + dUDP | cytoplasm | - | 1159024.3.1246_17.peg | -
Nucleoside-Diphosphate Kinase (ATP:dUDP) | ATP + dUDP <-> ADP + dUTP | cytoplasm | 2.7.4.6 | HMPREF1396_RS03025 or WP_001930531.1 | -
ATP:dUMP Phosphotransferase | ATP + dUMP <-> ADP + dUDP | cytoplasm | 3.2.1.18 | WP_001058031.1 or HMPREF1396_RS09645 or WP_001931485.1 | -
Nucleoside-Diphosphate Kinase (ATP:IDP) | ATP + IDP(3-) <-> ADP + ITP(3-) | cytoplasm | 2.7.4.6 | HMPREF1396_RS03025 or WP_001930531.1 | -
ATP:nucleoside-phosphate phosphotransferase | ATP + Nucleoside phosphate <-> ADP + Nucleoside diphosphate | cytoplasm | - | WP_001058031.1 or HMPREF1396_RS09645 | -
5-Nucleotidase (dAMP) | dAMP(2-) + Water -> 2-deoxyadenosine + hydrogenphosphate | cytoplasm | 3.1.3.5, 3.1.3.89 | WP_001931079.1 | -
Deoxyadenosine Deaminase | 2-deoxyadenosine + Water + proton -> Deoxyinosine + Ammonium | cytoplasm | 3.5.4.4 | WP_000087152.1 | -
5-Nucleotidase (AMP) | AMP + Water -> Adenosine + hydrogenphosphate | cytoplasm | 3.1.3.5 | WP_001931079.1 | -
Adenosine Kinase | Adenosine + ATP -> ADP + AMP + proton | cytoplasm | 2.7.1.20, 2.7.1.74 | WP_001931235.1 or HMPREF1396_RS07125 | -
Purine-Nucleoside Phosphorylase (Adenosine) | Adenosine + hydrogenphosphate <-> Adenine + alpha-D-Ribose 1-phosphate | cytoplasm | 2.4.2.1 | HMPREF1396_RS06110 or WP_000187736.1 | -
Purine-Nucleoside Phosphorylase (Xanthosine) | hydrogenphosphate + xanthosine <-> alpha-D-Ribose 1-phosphate + Xanthine | cytoplasm | 2.4.2.-, 2.4.2.1 | HMPREF1396_RS06110 or WP_000187736.1 | -
5-Nucleotidase (dGMP) | dGMP + Water -> Deoxyguanosine + hydrogenphosphate | cytoplasm | 3.1.3.5, 3.1.3.89 | WP_001931079.1 | -
guanosine-3,5-bis(diphosphate) 3-diphosphatase | Water + Guanosine 3,5-bis(diphosphate) -> GDP + Diphosphate | cytoplasm | 3.1.7.2 | HMPREF1396_RS07415 | -
Ribonucleoside-Diphosphate Reductase (ADP) | ADP + Reduced thioredoxin -> dADP + Water + Oxidized thioredoxin | cytoplasm | 1.17.4.1 | HMPREF1396_RS02590 or HMPREF1396_RS08850 | -
adenylate kinase (dATP) | AMP + dATP <-> ADP + dADP | cytoplasm | - | 1159024.3.1246_17.peg | -
guanylate kinase (GMPdATP) | dATP + GMP <-> dADP + GDP | cytoplasm | 2.7.4.8 | WP_001058031.1 or HMPREF1396_RS09645 | -
Nucleoside-Diphosphate Kinase (ATP:dADP) | ATP + dADP <-> ADP + dATP | cytoplasm | 2.7.4.6 | HMPREF1396_RS03025 or WP_001930531.1 | -
ATP:AMP Phosphotransferase Ec:2.7.4.11 | ATP + dAMP(2-) <-> ADP + dADP | cytoplasm | 2.7.4.11 | HMPREF1396_RS04615 or WP_000811269.1 | -
Ribonucleoside-Diphosphate Reductase (GDP) | GDP + Reduced thioredoxin -> dGDP + Water + Oxidized thioredoxin | cytoplasm | 1.17.4.1 | HMPREF1396_RS02590 or HMPREF1396_RS08850 | -
Ribonucleoside-Diphosphate Reductase (UDP) | Reduced thioredoxin + UDP -> dUDP + Water + Oxidized thioredoxin | cytoplasm | 1.17.4.1 | HMPREF1396_RS02590 or HMPREF1396_RS08850 | -
Sulfate Adenylyltransferase | ATP + proton + sulfate -> 5-adenylyl sulfate(2-) + Diphosphate | cytoplasm | 2.7.7.4 | 1159024.3.235_11.peg | -
Thymidylate Synthase | dUMP + 5,10-Methylenetetrahydrofolate -> 7,8-Dihydrofolate + dTMP | cytoplasm | 2.1.1.45 | - | -
DTMP Kinase | ATP + dTMP -> ADP + dTDP | cytoplasm | 2.7.4.12, 2.7.4.13, 2.7.4.9 | HMPREF1396_RS08350 or WP_001931485.1 | -
adenylate kinase (dTTP) | AMP + dTTP <-> ADP + dTDP | cytoplasm | - | 1159024.3.1246_17.peg | -
Nucleoside-Diphosphate Kinase (ATP:dTDP) | ATP + dTDP <-> ADP + dTTP | cytoplasm | 2.7.4.6 | HMPREF1396_RS03025 or WP_001930531.1 | -
UMP Kinase | ATP + UMP <-> ADP + UDP | cytoplasm | 2.7.4.14, 2.7.4.22, 2.7.4.4 | HMPREF1396_RS04615 or WP_000811269.1 or HMPREF1396_RS09645 or WP_001058031.1 | -
Adenylosuccinate Synthase | L-aspartate + GTP + IMP -> N6-(1,2-Dicarboxyethyl)-AMP + GDP + 2 proton + hydrogenphosphate | cytoplasm | 6.3.4.4 | 1159024.3.812.peg | -
Guanylate Kinase (GMP:ATP) | ATP + GMP <-> ADP + GDP | cytoplasm | 2.7.4.8 | HMPREF1396_RS09645 or WP_001058031.1 or HMPREF1396_RS09645 or WP_001058031.1 | -
GMP Reductase | GMP + 2 proton + Nicotinamide adenine dinucleotide phosphate - reduced -> IMP + Nicotinamide adenine dinucleotide phosphate + Ammonium | cytoplasm | 1.7.1.7 | 1159024.3.194.peg | -
IMP Dehydrogenase | Water + IMP + Nicotinamide adenine dinucleotide -> proton + Nicotinamide adenine dinucleotide - reduced + Xanthosine 5-phosphate | cytoplasm | 1.1.1.205 | 1159024.3.1574_19.peg | -
GMP Synthase | ATP + L-glutamine + Water + Xanthosine 5-phosphate -> AMP + L-glutamate + GMP + 2 proton + Diphosphate | cytoplasm | 6.3.5.2 | 1159024.3.218_17.peg | -
5-Nucleotidase (GMP) | GMP + Water -> Guanosine + hydrogenphosphate | cytoplasm | 3.1.3.5 | WP_001931079.1 | -
5-Nucleotidase (XMP) | Water + Xanthosine 5-phosphate -> hydrogenphosphate + xanthosine | cytoplasm | 3.1.3.5 | WP_001931079.1 | -

Genes: HMPREF1396_RS06355, 1159024.3.1246_17.peg, HMPREF1396_RS04615, WP_000811269.1, WP_001931235.1, HMPREF1396_RS07125, 1159024.3.812.peg, HMPREF1396_RS09535, WP_000087152.1, WP_000523105.1, HMPREF1396_RS02630, HMPREF1396_RS09645, WP_001058031.1, HMPREF1396_RS08350, WP_001931485.1, HMPREF1396_RS06110, WP_000187736.1, 1159024.3.194.peg, 1159024.3.218_17.peg, 1159024.3.1574_19.peg, HMPREF1396_RS03025, WP_001930531.1, 1159024.3.919_16.peg, WP_001931079.1, HMPREF1396_RS07415, HMPREF1396_RS02590, HMPREF1396_RS08850, 1159024.3.235_11.peg

Subsystem: Nucleotide interconversion